TRANSPORT, ENDOPLASMIC RETICULAR in an organism or community that the file does not name
Subsystem of AUG15_reduced_model_CF_ZeLa_P4_Bio144 (LewisLabUCSD/iCHO3K), a genome-scale metabolic model of an organism or community that the file does not name. It holds 73 reactions and 29 genes.

reaction | equation | compartment | EC | gene rule | PMID
acetyl-coa transport | acetyl-coa [cytosol] <=> acetyl-coa [endoplasmic reticulum] | several | - | Slc33a1 | -
fatty acyl-CoA transport via diffusion | arachidyl coenzyme a [cytosol] <=> arachidyl coenzyme a [endoplasmic reticulum] | several | - | Slc27a1 or Slc27a4 or Cd36 | -
fatty acyl-CoA transport via diffusion | c20:4-coa [cytosol] <=> c20:4-coa [endoplasmic reticulum] | several | - | Slc27a1 or Slc27a4 or Cd36 | -
Asn-X-Ser/Thr transport (from ER to lysosome) | protein-linked asparagine residue (n-glycosylation site) [endoplasmic reticulum] <=> protein-linked asparagine residue (n-glycosylation site) [lysosome] | several | - | - | -
AMP/ATP transporter, endoplasmic reticulum | atp c10h12n5o13p3 [cytosol] + amp c10h12n5o7p [endoplasmic reticulum] <=> amp c10h12n5o7p [cytosol] + atp c10h12n5o13p3 [endoplasmic reticulum] | several | - | - | -
carbamoyl phosphate transport, endoplasmic reticulum | diphosphate [cytosol] + phosphate [cytosol] + carbamoyl phosphate [cytosol] <=> carbamoyl phosphate [endoplasmic reticulum] + phosphate [endoplasmic reticulum] + diphosphate [endoplasmic reticulum] | several | - | - | -
ceramide transport protein | n-acylsphingosine [cytosol] <=> n-acylsphingosine [endoplasmic reticulum] | several | - | Cert1 | -
ceramide transport protein | d-glucosyl-n-acylsphingosine [cytosol] <=> d-glucosyl-n-acylsphingosine [endoplasmic reticulum] | several | - | Cert1 | -
transport of cholesterol into the cytosol | chsterol c [endoplasmic reticulum] <=> chsterol c [cytosol] | several | - | Stard3 | -
CO2 endoplasmic reticular transport via diffusion | co2 [cytosol] <=> co2 [endoplasmic reticulum] | several | - | - | -
EDRxns035 | (5z,9e,14z)-(8xi,11r,12s)-11,12-epoxy-8-hydroxyicosa-5,9,14-trienoate [endoplasmic reticulum] <=> (5z,9e,14z)-(8xi,11r,12s)-11,12-epoxy-8-hydroxyicosa-5,9,14-trienoate [extracellular space] | several | - | Slc27a1 | -
estradiol intracellular transport | estradiol c [endoplasmic reticulum] <=> estradiol c [cytosol] | several | - | - | -
estrone intracellular transport | estrone cytosol [endoplasmic reticulum] <=> estrone cytosol [cytosol] | several | - | - | -
FADH2 transporter, endoplasmic reticulum | FADH2 [cytosol] => FADH2 [endoplasmic reticulum] | several | - | - | -
FAD transporter, endoplasmic reticulum | FAD [endoplasmic reticulum] => FAD [cytosol] | several | - | - | -
FOR transporter, endoplasmic reticulum | formate [cytosol] <=> formate [endoplasmic reticulum] | several | - | - | -
glucose 6-phosphate, inorganic phosphate antiport, endoplasmic reticular transport | phosphate [endoplasmic reticulum] + d-glucose 6-phosphate [cytosol] <=> phosphate [cytosol] + d-glucose 6-phosphate [endoplasmic reticulum] | several | - | Slc37a1 or Slc37a4 or Slc37a2 | -
glucose 6-phosphate endoplasmic reticular transport via diffusion | d-glucose 6-phosphate [cytosol] <=> d-glucose 6-phosphate [endoplasmic reticulum] | several | - | Slc37a3 or Slc37a4 | -
Carnitine O-Acetyltransferase | CoA + Vaccenyl carnitine <=> cis-vaccenoyl CoA + l-carnitine | endoplasmic reticulum | - | Crat | -
HMR_2823 | l-carnitine [cytosol] + Vaccenyl carnitine [endoplasmic reticulum] <=> l-carnitine [endoplasmic reticulum] + Vaccenyl carnitine [cytosol] | several | - | LOC100755796 | -
HMR_2839 | l-carnitine [cytosol] + eicosenoylcarnitine(9) [endoplasmic reticulum] <=> l-carnitine [endoplasmic reticulum] + eicosenoylcarnitine(9) [cytosol] | several | - | LOC100755796 | -
Carnitine O-Acetyltransferase | 11-cis-eicosenoyl-coa + l-carnitine <=> CoA + eicosenoylcarnitine(9) | endoplasmic reticulum | - | Crat | -
HMR 2851 | l-carnitine [cytosol] + docosanoylcarnitine [endoplasmic reticulum] <=> l-carnitine [endoplasmic reticulum] + docosanoylcarnitine [cytosol] | several | - | LOC100755796 | -
Carnitine O-Acetyltransferase | CoA + docosanoylcarnitine <=> docosanoyl coenzyme a + l-carnitine | endoplasmic reticulum | - | Crat | -
HMR_2853 | l-carnitine [cytosol] + docosenoylcarnitine [endoplasmic reticulum] <=> l-carnitine [endoplasmic reticulum] + docosenoylcarnitine [cytosol] | several | - | LOC100755796 | -
Carnitine O-Acetyltransferase | Docosenoyl-CoA + l-carnitine <=> CoA + docosenoylcarnitine | endoplasmic reticulum | - | Crat | -
HMR 2857 | l-carnitine [cytosol] + octadecatrienoylcarnitine [endoplasmic reticulum] <=> l-carnitine [endoplasmic reticulum] + octadecatrienoylcarnitine [cytosol] | several | - | LOC100755796 | -
Carnitine O-Acetyltransferase | CoA + octadecatrienoylcarnitine <=> l-carnitine + (9Z,12Z,15Z-Octadecatrienoyl) coenzyme A | endoplasmic reticulum | - | Crat | -
HMR 2861 | l-carnitine [endoplasmic reticulum] + stearidonyl carnitine [cytosol] <=> l-carnitine [cytosol] + 6z,9z,12z,15z-octadecatetraenoylcarnitine [endoplasmic reticulum] | several | - | LOC100755796 | -
HMR_2863 | l-carnitine [endoplasmic reticulum] + eicosatetranoyl carnitine [cytosol] <=> l-carnitine [cytosol] + 8z,11z,14z,17z-eicosatetraenoylcarnitine [endoplasmic reticulum] | several | - | LOC100755796 | -
HMR_2867 | l-carnitine [endoplasmic reticulum] + clupanodonyl carnitine [cytosol] <=> l-carnitine [cytosol] + clupanodonyl carnitine [endoplasmic reticulum] | several | - | LOC100755796 | -
Carnitine O-Acetyltransferase | clupanodonyl coa + l-carnitine <=> CoA + clupanodonyl carnitine | endoplasmic reticulum | - | Crat | -
HMR_2875 | l-carnitine [endoplasmic reticulum] + 10z,13z,16z,19z-docosatetraenoylcarnitine [cytosol] <=> l-carnitine [cytosol] + 10z,13z,16z,19z-docosatetraenoylcarnitine [endoplasmic reticulum] | several | - | LOC100755796 | -
Carnitine O-Acetyltransferase | 10z,13z,16z,19z-docosatetraenoyl coenzyme a + l-carnitine <=> CoA + 10z,13z,16z,19z-docosatetraenoylcarnitine | endoplasmic reticulum | - | Crat | -
HMR 2884 | l-carnitine [cytosol] + gamma-linolenoylcarnitine [endoplasmic reticulum] <=> l-carnitine [endoplasmic reticulum] + gamma-linolenyl carnitine [cytosol] | several | - | LOC100755796 | -
Carnitine O-Acetyltransferase | stearidonyl coenzyme a + l-carnitine <=> CoA + 6z,9z,12z,15z-octadecatetraenoylcarnitine | endoplasmic reticulum | - | Crat | -
Carnitine O-Acetyltransferase | eicosatetranoyl coenzyme a + l-carnitine <=> CoA + 8z,11z,14z,17z-eicosatetraenoylcarnitine | endoplasmic reticulum | - | Crat | -
Carnitine O-Acetyltransferase | CoA + gamma-linolenoylcarnitine <=> l-carnitine + gamma-linolenoyl-coa | endoplasmic reticulum | - | Crat | -
HMR 2888 | l-carnitine [cytosol] + O-dihomo-gamma-linolenyl-L-carnitine [endoplasmic reticulum] <=> l-carnitine [endoplasmic reticulum] + O-dihomo-gamma-linolenyl-L-carnitine [cytosol] | several | - | LOC100755796 | -
Carnitine O-Acetyltransferase | CoA + O-dihomo-gamma-linolenyl-L-carnitine <=> dihomo-gamma-linolenyl coenzyme a + l-carnitine | endoplasmic reticulum | - | Crat | -
HMR_2910 | l-carnitine [cytosol] + Tetracosanoyl-carnitine [endoplasmic reticulum] <=> l-carnitine [endoplasmic reticulum] + Tetracosanoyl-carnitine [cytosol] | several | - | LOC100755796 | -
Carnitine O-Acetyltransferase | CoA + Tetracosanoyl-carnitine <=> Lignoceroyl coenzyme A + l-carnitine | endoplasmic reticulum | - | Crat | -
HMR_2913 | l-carnitine [endoplasmic reticulum] + nervonyl carnitine; cis-15-tetracosenoyl carnitin 24:1 cis, [cytosol] <=> l-carnitine [cytosol] + 15z-tetracosenoylcarnitine [endoplasmic reticulum] | several | - | LOC100755796 | -
HMR_2916 | l-carnitine [cytosol] + hexacosanoylcarnitine [endoplasmic reticulum] <=> l-carnitine [endoplasmic reticulum] + hexacosanoyl carnitine [cytosol] | several | - | LOC100755796 | -
Carnitine O-Acetyltransferase | nervonyl coenzyme a + l-carnitine <=> CoA + 15z-tetracosenoylcarnitine | endoplasmic reticulum | - | Crat | -
Carnitine O-Acetyltransferase | CoA + hexacosanoylcarnitine <=> hexacosanoyl coa n c260coa c47h82n7o17p3s + l-carnitine | endoplasmic reticulum | - | Crat | -
HMR_2928 | l-carnitine [endoplasmic reticulum] + tetracosapentaenoyl carnitine 6 [cytosol] <=> l-carnitine [cytosol] + 6z,9z,12z,15z,18z-tetracosapentaenoylcarnitine [endoplasmic reticulum] | several | - | LOC100755796 | -
Carnitine O-Palmitoyltransferase | l-carnitine + tetracosahexaenoyl coenzyme a <=> CoA + 6z,9z,12z,15z,18z,21z-tetracosahexaenoylcarnitine | cytosol | - | Cpt1a or Cpt1c or Cpt1b | -
HMR_2931 | l-carnitine [endoplasmic reticulum] + 6z,9z,12z,15z,18z,21z-tetracosahexaenoylcarnitine [cytosol] <=> l-carnitine [cytosol] + 6z,9z,12z,15z,18z,21z-tetracosahexaenoylcarnitine [endoplasmic reticulum] | several | - | LOC100755796 | -
Carnitine O-Acetyltransferase | tetracosahexaenoyl coenzyme a + l-carnitine <=> CoA + 6z,9z,12z,15z,18z,21z-tetracosahexaenoylcarnitine | endoplasmic reticulum | - | Crat | -
carnitine/acyl carnitine translocase, ER | l-carnitine [cytosol] + o acetylcarnitine c9h17no4 [endoplasmic reticulum] <=> o acetylcarnitine c9h17no4 [cytosol] + l-carnitine [endoplasmic reticulum] | several | - | Slc25a20 | -
Carnitine O-Acetyltransferase | tetracosapentaenoyl coenzyme a, n-6 + l-carnitine <=> CoA + 6z,9z,12z,15z,18z-tetracosapentaenoylcarnitine | endoplasmic reticulum | - | Crat | -
carnitine/acyl carnitine translocase, ER | l-carnitine [cytosol] + Malonylcarnitine [endoplasmic reticulum] <=> l-carnitine [endoplasmic reticulum] + Malonylcarnitine [cytosol] | several | - | - | -
Utilized transport | hexadecanoate (n-c16:0) [cytosol] + l-carnitine [endoplasmic reticulum] <=> l-carnitine [cytosol] + hexadecanoate (n-c16:0) [endoplasmic reticulum] | several | - | - | -
Utilized transport | hexadecenoate (n-c16:1) [cytosol] + l-carnitine [endoplasmic reticulum] <=> l-carnitine [cytosol] + hexadecenoate (n-c16:1) [endoplasmic reticulum] | several | - | - | -
Transport of Protein-linked serine residue (glycosaminoglycan attachment site), Endoplasmic Reticulum | protein-linked serine residue (glycosaminoglycan attachment site) [lysosome] <=> protein-linked serine residue (glycosaminoglycan attachment site) [endoplasmic reticulum] | several | - | - | -
Ammonia Er Transport, Diffusion | ammonium [endoplasmic reticulum] <=> ammonium [cytosol] | several | - | - | -
O2 transport, endoplasmic reticulum | o2 [cytosol] <=> o2 [endoplasmic reticulum] | several | - | - | -
phosphate transport, endoplasmic reticulum | phosphate [endoplasmic reticulum] <=> phosphate [cytosol] | several | - | Slc37a4 | -
sphingosine-1-phosphate transport | sphingosine 1-phosphate [cytosol] <=> sphingosine 1-phosphate [endoplasmic reticulum] | several | - | Spns1 or Spns2 or Spns3 | -
fatty acyl-CoA transport via diffusion | tetracosatetraenoyl coenzyme a [endoplasmic reticulum] <=> tetracosatetraenoyl coenzyme a [cytosol] | several | - | Slc27a1 or Slc27a6 or Slc27a2 | -
Free diffusion | alpha-d-ribose 5-phosphate [cytosol] <=> alpha-d-ribose 5-phosphate [endoplasmic reticulum] | several | - | - | -
Resistance-Nodulation-Cell Division (RND) TCDB:2.A.65.1.1 | bilirubin cytosol [cytosol] + sodium [cytosol] <=> bilirubin cytosol [endoplasmic reticulum] + sodium [endoplasmic reticulum] | several | - | Cp | -
Postulated transport reaction | n-[(r)-pantothenoyl]-l-cysteinate [cytosol] <=> n-[(r)-pantothenoyl]-l-cysteinate [mitochondrion] | several | - | - | -
Utilized transport | phosphate [cytosol] + sodium [cytosol] <=> phosphate [endoplasmic reticulum] + sodium [endoplasmic reticulum] | several | - | - | -
Transport of 3-oxo-dihomo-gama-linolenoyl-coa, Endoplasmatic Reticulum | 3-oxo-dihomo-gama-linolenoyl-coa [cytosol] <=> 3-oxo-dihomo-gama-linolenoyl-coa [endoplasmic reticulum] | several | - | - | -
HMR 9627 | galactosyl glucosyl ceramide [endoplasmic reticulum] <=> galactosyl glucosyl ceramide [cytosol] | several | - | - | -
Transport of squalene 2,3-epoxide to the cytosol | s squalene 2 3 epoxide c30h50o [endoplasmic reticulum] <=> squalene 2,3-epoxide [cytosol] | several | - | - | -
BiGGRxn56 | atp c10h12n5o13p3 [cytosol] + h2o [cytosol] + calcium(2+) [endoplasmic reticulum] <=> H+ [cytosol] + phosphate [cytosol] + adp c10h12n5o10p2 [cytosol] + calcium [cytosol] | several | - | Atp2a2 or Atp2a1 or Atp2c1 or Atp2c2 | -
Calcium ATPase, endoplasmic reticulum | atp c10h12n5o13p3 [cytosol] + h2o [cytosol] + 2 calcium [cytosol] => phosphate [cytosol] + adp c10h12n5o10p2 [cytosol] + H+ [endoplasmic reticulum] + 2 calcium(2+) [endoplasmic reticulum] | several | - | Atp2a3 | -
HMR 6385 | udpgalactose [cytosol] + ump c9h11n2o9p [endoplasmic reticulum] => ump c9h11n2o9p [cytosol] + udpgalactose [endoplasmic reticulum] | several | - | Slc35a2 | -
UDPGlcA endoplasmic reticulum transport via UMP antiport | ump c9h11n2o9p [cytosol] + udp-d-glucuronate [endoplasmic reticulum] <=> udp-d-glucuronate [cytosol] + ump c9h11n2o9p [endoplasmic reticulum] | several | - | Slc35d1 | -
UDP-Glc endoplasmic reticulum transport via CMP antiport | udpglucose [cytosol] + ump c9h11n2o9p [endoplasmic reticulum] <=> ump c9h11n2o9p [cytosol] + udpglucose [endoplasmic reticulum] | several | - | - | -